Path2Models BMID000000142748: genome-scale metabolic model of Enterococcus hirae (strain ATCC 9790 / DSM 20160 / JCM 8729 / LMG 6399 / NBRC 3181 / NCIMB 6459 / NCDO 1258)
Generated automatically from KEGG and MetaCyc with the SuBliMinaL Toolbox for the Path2Models project (PMID 24180668). The file also holds 697 placeholder transport steps without genes, one for each metabolite, which are not listed.

The model has 623 reactions, 1337 metabolites and 423 genes. Metabolites by compartment: intracellular 653, extracellular 651, biomass 33.
The model assigns no subsystems; reactions are grouped by the KEGG pathway of their KEGG reaction, so a group may be only a fragment of its pathway. Arrows are two-way because the pipeline did not curate directions.

Subsystems (reactions, genes):
- Purine metabolism: 62, 59
- Pyrimidine metabolism: 60, 42
- Fatty acid biosynthesis: 42, 12
- Glycolysis / Gluconeogenesis: 38, 43
- Amino sugar and nucleotide sugar metabolism: 34, 42
- Galactose metabolism: 26, 17
- Pyruvate metabolism: 25, 25
- Aminoacyl-tRNA biosynthesis: 25, 26
- Pentose phosphate pathway: 24, 21
- Alanine, aspartate and glutamate metabolism: 22, 17
- Starch and sucrose metabolism: 21, 20
- Arginine and proline metabolism: 18, 11
- Fructose and mannose metabolism: 17, 44
- Terpenoid backbone biosynthesis: 16, 14
- Peptidoglycan biosynthesis: 15, 12
- Methane metabolism: 14, 24
- Carbon fixation in photosynthetic organisms: 14, 15
- Cysteine and methionine metabolism: 13, 15
- Phenylalanine, tyrosine and tryptophan biosynthesis: 13, 9
- Glycerophospholipid metabolism: 13, 13
- Valine, leucine and isoleucine degradation: 12, 8
- Carbon fixation pathways in prokaryotes: 12, 19
- One carbon pool by folate: 12, 7
- Lysine biosynthesis: 12, 12
- Pantothenate and CoA biosynthesis: 12, 9
- Citrate cycle (TCA cycle): 11, 8
- Glycine, serine and threonine metabolism: 11, 14
- Thiamine metabolism: 11, 11
- Biotin metabolism: 10, 9
- Reactions with no subsystem: 9, 14
- Butanoate metabolism: 9, 12
- Riboflavin metabolism: 9, 5
- Nicotinate and nicotinamide metabolism: 9, 6
- Cyanoamino acid metabolism: 8, 6
- Glycerolipid metabolism: 8, 9
- Selenocompound metabolism: 8, 10
- Pentose and glucuronate interconversions: 7, 9
- Propanoate metabolism: 7, 10
- Valine, leucine and isoleucine biosynthesis: 7, 2
- Streptomycin biosynthesis: 7, 7
- Ascorbate and aldarate metabolism: 6, 9
- Glyoxylate and dicarboxylate metabolism: 6, 6
- Ubiquinone and other terpenoid-quinone biosynthesis: 6, 7
- Vitamin B6 metabolism: 6, 1
- Glutathione metabolism: 5, 6
- Biosynthesis of unsaturated fatty acids: 5, 7
- Nitrogen metabolism: 5, 4
- D-Glutamine and D-glutamate metabolism: 5, 5
- Carotenoid biosynthesis: 5, 2
- Inositol phosphate metabolism: 4, 3
- Polyketide sugar unit biosynthesis: 4, 4
- Fatty acid degradation: 3, 2
- Benzoate degradation: 3, 3
- Tyrosine metabolism: 3, 2
- Glucosinolate biosynthesis: 3, 2
- Taurine and hypotaurine metabolism: 3, 3
- D-Alanine metabolism: 3, 4
- Chloroalkane and chloroalkene degradation: 3, 2
- Folate biosynthesis: 3, 1
- Porphyrin and chlorophyll metabolism: 3, 2
- Synthesis and degradation of ketone bodies: 2, 2
- Tryptophan metabolism: 2, 2
- Sulfur metabolism: 2, 3
- Dioxin degradation: 2, 2
- Phenylalanine metabolism: 2, 2
- Xylene degradation: 2, 2
- Phosphonate and phosphinate metabolism: 2, 2
- Arachidonic acid metabolism: 2, 1
- Naphthalene degradation: 2, 1
- Aminobenzoate degradation: 2, 2
- Styrene degradation: 2, 1
- Lipoic acid metabolism: 2, 2
- Primary bile acid biosynthesis: 2, 2
- Glycosphingolipid biosynthesis - ganglio series: 2, 1
- Glycosaminoglycan degradation: 2, 1
- Fatty acid elongation: 1, 1
- Lysine degradation: 1, 1
- Biosynthesis of siderophore group nonribosomal peptides: 1, 1
- Novobiocin biosynthesis: 1, 1
- Butirosin and neomycin biosynthesis: 1, 1
- Biosynthesis of vancomycin group antibiotics: 1, 1
- Tetracycline biosynthesis: 1, 3
- Aflatoxin biosynthesis: 1, 3
- Chlorocyclohexane and chlorobenzene degradation: 1, 1
- C5-Branched dibasic acid metabolism: 1, 1
- Zeatin biosynthesis: 1, 1
- Phenylpropanoid biosynthesis: 1, 3
- Biosynthesis of ansamycins: 1, 1

Biomass reaction BIOMASS_REACTION: glycine + L-tyrosine zwitterion + L-aspartate(1-) + L-lysinium(1+) + L-threonine zwitterion + L-isoleucine zwitterion + L-leucine zwitterion + L-valine zwitterion + L-argininium(1+) + L-asparagine zwitterion + glutamate(1-) + L-glutamine zwitterion + L-proline + L-histidine zwitterion + L-alanine zwitterion + L-serine + L-cysteine zwitterion + L-methionine zwitterion + L-phenylalanine + L-tryptophan zwitterion + AMP + GMP(3-) + CMP + UMP(2-) + dAMP + dGMP(2-) + dCMP(2-) + dTMP + glycogen + ATP => ADP + phosphate + biomass